Organism: Mus musculus
Category: Metabolic

Summary:
A triglyceride (TG, triacylglycerol, TAG, or triacylglyceride) is an ester derived from glycerol and three fatty acids. Triglycerides are the main constituents of body fat in humans and other animals, as well as vegetable fat. They are also present in the blood to enable the bidirectional transference of adipose fat and blood glucose from the liver, and are a major component of human skin oils (Wikipedia). De novo biosynthesis of triglycerides is also known as the phosphatidic acid pathway, and it is mainly associated with the liver and adipose tissue. All membrane-localized enzymes are coloured dark green in the image. First, dihydroxyacetone phosphate (or glycerone phosphate) from glycolysis is used by the cytosolic enzyme glycerol-3-phosphate dehydrogenase [NAD(+)] to synthesize sn-glycerol 3-phosphate. Second, the mitochondrial outer membrane enzyme glycerol-3-phosphate acyltransferase esterifies an acyl-group to the sn-1 position of sn-glycerol 3-phosphate to form 1-acyl-sn-glycerol 3-phosphate (lysophosphatidic acid or LPA). The next three steps are localized to the endoplasmic reticulum membrane. The enzyme 1-acyl-sn-glycerol-3-phosphate acyltransferase converts LPA into phosphatidic acid (1,2-diacyl-sn-glycerol 3-phosphate) by esterifying an acyl-group to the sn-2 position of the glycerol backbone. Next, magnesium-dependent phosphatidate phosphatase catalyzes the conversion of phosphatidic acid into diacylglycerol. Last, the enzyme diacylglycerol O-acyltransferase synthesizes triacylglycerol from diacylglycerol and a fatty acyl-CoA.

Reactions:
1. NADH + Dihydroxyacetone phosphate + Hydrogen Ion => NAD + Glycerol 3-phosphate; catalyst: Glycerol-3-phosphate dehydrogenase [NAD(+)], cytoplasmic (Gpd1)
2. Glycerol 3-phosphate + cis-Vaccenoyl-CoA => Coenzyme A + LPA(18:1(11Z)/0:0); catalyst: Glycerol-3-phosphate acyltransferase 1, mitochondrial (Gpam)
3. Transport: LPA(18:1(11Z)/0:0) [Mitochondrial Outer Membrane] => LPA(18:1(11Z)/0:0) [Endoplasmic Reticulum Membrane]
4. Gondoyl-CoA + LPA(18:1(11Z)/0:0) => Coenzyme A + PA(18:1(11Z)/20:1(11Z)); catalyst: 1-acyl-sn-glycerol-3-phosphate acyltransferase beta (Agpat2)
5. Water + PA(18:1(11Z)/20:1(11Z)) => DG(18:1(11Z)/20:1(11Z)/0:0) + Phosphate; catalyst: Phosphatidate phosphatase LPIN1 (Lpin1)
6. DG(18:1(11Z)/20:1(11Z)/0:0) + Eicosapentaenoyl-CoA => Coenzyme A + TG(18:1(11Z)/20:1(11Z)/20:5(5Z,8Z,11Z,14Z,17Z)); catalyst: Diacylglycerol O-acyltransferase 1 (Dgat1)

Linked pathways:
Glycolysis via Dihydroxyacetone phosphate

Proteins:
Diacylglycerol O-acyltransferase 1 (Dgat1, Q9Z2A7); Glycerol-3-phosphate acyltransferase 1, mitochondrial (Gpam, Q61586); Phosphatidate phosphatase LPIN1 (Lpin1, Q91ZP3); 1-acyl-sn-glycerol-3-phosphate acyltransferase beta (Agpat2, Q8K3K7); Glycerol-3-phosphate dehydrogenase [NAD(+)], cytoplasmic (Gpd1, P13707)

Metabolites:
Coenzyme A; DG(18:1(11Z)/20:1(11Z)/0:0); Dihydroxyacetone phosphate; Eicosapentaenoyl-CoA; Glycerol 3-phosphate; Gondoyl-CoA; Hydrogen Ion; LPA(18:1(11Z)/0:0); NAD; NADH; PA(18:1(11Z)/20:1(11Z)); Phosphate; TG(18:1(11Z)/20:1(11Z)/20:5(5Z,8Z,11Z,14Z,17Z)); Water; cis-Vaccenoyl-CoA

Pathway: De Novo Triacylglycerol Biosynthesis TG(18:1(11Z)/20:1(11Z)/20:5(5Z,8Z,11Z,14Z,17Z)) (SMP0066243, PW067253)